Path2Models BMID000000140556: Ubiquinone and other terpenoid-quinone biosynthesis
Organism: Thermus thermophilus (strain HB27 / ATCC BAA-163 / DSM 7039)
13 reactions and 11 genes.
The model assigns no subsystems; reactions are grouped by the KEGG pathway of their KEGG reaction, so a group may be only a fragment of its pathway. Arrows are two-way because the pipeline did not curate directions.

1. (1R,6R)-6-hydroxy-2-succinylcyclohexa-2,4-diene-1-carboxylate hydrolyase (2-succinylbenzoate-forming) (MNXR4945_i), EC 4.2.1.113
   2-succinatobenzoate + H2O ⇌ (1R,6R)-2-(3-carboxylatopropanoyl)-6-hydroxycyclohexa-2,4-diene-1-carboxylate  (intracellular)
   Genes: TTC0519

2. 4-hydroxy-3-polyprenylbenzoate carboxy-lyase (MNXR59754_i), EC 4.1.1.-
   H(+) + 4-Hydroxy-3-polyprenylbenzoate ⇌ CO(2) + 2-Polyprenylphenol  (intracellular)
   Genes: TTC0006 or TTC1553

3. 3-octaprenyl-4-hydroxybenzoate carboxy-lyase (MNXR3978_i), EC 4.1.1.-
   H(+) + 4-hydroxy-3-octaprenylbenzoate ⇌ CO(2) + 2-octaprenylphenol  (intracellular)
   Genes: TTC0006 or TTC1553 or MetaCyc_GCAT_1575_MONOMER

4. R04987 (MNXR15867_i), EC 1.14.13.-
   3-(all-trans-octaprenyl)benzene-1,2-diol + H2O + NADP(+) ⇌ H(+) + 2-octaprenylphenol + dioxygen + NADPH  (intracellular)

5. R06859 (MNXR60302_i), EC 2.1.1.163
   H(+) + Phylloquinone + S-adenosyl-L-homocysteine ⇌ S-adenosyl-L-methionine + demethylphylloquinone  (intracellular)
   Genes: TTC1503

6. S-adenosyl-L-methione:demethylmenaquinone methyltransferase (MNXR59755_i), EC 2.1.1.163
   H(+) + S-adenosyl-L-homocysteine + Menaquinone ⇌ S-adenosyl-L-methionine + 2-Demethylmenaquinone  (intracellular)
   Genes: TTC1503

7. R08774 (MNXR60917_i), EC 2.1.1.201
   S-adenosyl-L-homocysteine + 2-Polyprenyl-3-methyl-6-methoxy-1,4-benzoquinone ⇌ S-adenosyl-L-methionine + 2-Polyprenyl-6-methoxy-1,4-benzoquinone  (intracellular)
   Genes: TTC1503

8. methyltransferase (MNXR56039_i), EC 2.1.1.163, 2.1.1.201
   H(+) + S-adenosyl-L-homocysteine + 2-Octaprenyl-3-methyl-6-methoxy-1,4-benzoquinone ⇌ S-adenosyl-L-methionine + 6-methoxy-2-octaprenyl-1,4-benzoquinone  (intracellular)
   Genes: TTC1503

9. S-adenosyl-L-methionine:3-(all-trans-octaprenyl)benzene-1,2-diol 2-O-methyltransferase (MNXR3953_i), EC 2.1.1.222, 2.1.1.64
   H(+) + 2-methoxy-6-(all-trans-octaprenyl)phenol + S-adenosyl-L-homocysteine ⇌ S-adenosyl-L-methionine + 3-(all-trans-octaprenyl)benzene-1,2-diol  (intracellular)

10. L-tyrosine:2-oxoglutarate aminotransferase (MNXR32524_i), EC 2.6.1.1, 2.6.1.5, 2.6.1.57, 2.6.1.9
   2-oxoglutarate + L-tyrosine zwitterion ⇌ 3-(4-hydroxyphenyl)pyruvate + L-glutamate  (intracellular)
   Genes: TTC1960 or TTC0060 or TT_P0022 or MetaCyc_GCAT_43_MONOMER

11. chorismate hydroxymutase (MNXR3070_i), EC 5.4.4.2, 5.4.99.6
   chorismate(2-) ⇌ isochorismate(2-)  (intracellular)

12. Polyisopentenylpyrolinate:4-hydroxybenzoate nonaprenyltransferase (MNXR59756_i), EC 2.5.1.-, 2.5.1.39
   H(+) + diphosphate(3-) + 4-Hydroxy-3-polyprenylbenzoate ⇌ 4-hydroxybenzoate + all-trans-Polyprenyl diphosphate  (intracellular)
   Genes: TTC0240

13. all-trans-octaprenyl-diphosphate:4-hydroxybenzoate 3-octaprenyltransferase (MNXR55621_i), EC 2.5.1.-, 2.5.1.39
   4-hydroxybenzoate + all-trans-Octaprenyl diphosphate ⇌ diphosphate(3-) + 4-hydroxy-3-octaprenylbenzoate  (intracellular)
   Genes: TTC0240 or MetaCyc_GCAT_244_MONOMER